A KEGG organism pathway
Organism: Aggregatibacter actinomycetemcomitans 624 (Prokaryotes > Bacteria > other Gammaproteobacteria > Aggregatibacter)
Derived from the reference map by orthology, which does not show that the pathway is active here.

Genes
- ACT75_09070: RNA pyrophosphohydrolase [K08311; EC 3.6.1.-]
- ACT75_09265: ribonuclease E [K08300; EC 3.1.26.12]
- ACT75_05875: RNA helicase [K03732; EC 5.6.2.7]
- eno (ACT75_05150): enolase [K01689; EC 4.2.1.11]
- ACT75_07370: polyribonucleotide nucleotidyltransferase [K00962; EC 2.7.7.8]
- ACT75_04280: ribonuclease R [K12573; EC 3.1.13.1]
- ACT75_07380: DEAD/DEAH box helicase [K05592; EC 5.6.2.7]
- ACT75_04470: ATP-dependent DNA helicase RecQ [K03654; EC 5.6.2.4]
- rho (ACT75_05870): transcription termination factor Rho [K03628]
- ACT75_03035: ATP-dependent 6-phosphofructokinase [K00850; EC 2.7.1.11]
- dnaK (ACT75_02525): molecular chaperone DnaK [K04043]
- groEL (ACT75_06260): molecular chaperone GroEL [K04077; EC 5.6.1.7]
- ACT75_10490: RNA-binding protein [K03666]
- ACT75_01275: poly(A) polymerase [K00970; EC 2.7.7.19]

This pathway is RNA degradation - Aggregatibacter actinomycetemcomitans 624.
KEGG pathway aact03018
Class: Genetic Information Processing > Folding, sorting and degradation
